One subsystem of 2775506928_genes (wtscott31/megasphaera-mjr8396c-gem), a genome-scale metabolic model of an organism or community that the file does not name: 3 reactions and 3 genes.

- ATP + L-Aspartate <=> ADP + 4-Phospho-L-aspartate in the cytosol. ATP:L-aspartate 4-phosphotransferase (EC 2.7.2.4), encoded by 2776381685. KEGG R00480; MetaNetX MNXR96085.
- Phosphate + NADP + L-Aspartate4-semialdehyde <=> H+ + NADPH + 4-Phospho-L-aspartate in the cytosol. L-Aspartate-4-semialdehyde:NADP+ oxidoreductase (phosphorylating) (EC 1.2.1.11), encoded by 2776382501. KEGG R02291; MetaNetX MNXR96039.
- L-Glutamate + L-Aspartate4-semialdehyde <=> 2-Oxoglutarate + L-2,4-Diaminobutyrate in the cytosol. L-2,4-diaminobutyrate:2-oxoglutarate 4-aminotransferase (EC 2.6.1.76), encoded by 2776381876. KEGG R06977; MetaNetX MNXR97074.

Genes: 2776381685, 2776382501, 2776381876

Subsystem: ectoine biosynthesis